# Cardiolipin Biosynthesis CL(18:2(9Z,12Z)/22:5(4Z,7Z,10Z,13Z,16Z)/18:0/18:2(9Z,12Z)) (SMP0658648)

Organism: Rattus norvegicus
Category: Metabolite Pathway / Metabolic
Propagated by homology from SMP0218

## Description
Cardiolipin (CL) is an important component of the inner mitochondrial membrane where it constitutes about 20% of the total lipid composition. It is essential for the optimal function of numerous enzymes that are involved in mitochondrial energy metabolism (Wikipedia). Cardiolipin biosynthesis occurs mainly in the mitochondria, but there also exists an alternative synthesis route for CDP-diacylglycerol that takes place in the endoplasmic reticulum. This second route may supplement this pathway. All membrane-localized enzymes are coloured dark green in the image. First, dihydroxyacetone phosphate (or glycerone phosphate) from glycolysis is used by the cytosolic enzyme glycerol-3-phosphate dehydrogenase [NAD(+)] to synthesize sn-glycerol 3-phosphate. Second, the mitochondrial outer membrane enzyme glycerol-3-phosphate acyltransferase esterifies an acyl-group to the sn-1 position of sn-glycerol 3-phosphate to form 1-acyl-sn-glycerol 3-phosphate (lysophosphatidic acid or LPA). Third, the enzyme 1-acyl-sn-glycerol-3-phosphate acyltransferase converts LPA into phosphatidic acid (PA or 1,2-diacyl-sn-glycerol 3-phosphate) by esterifying an acyl-group to the sn-2 position of the glycerol backbone. PA is then transferred to the inner mitochondrial membrane to continue cardiolipin synthesis. Fourth, magnesium-dependent phosphatidate cytidylyltransferase catalyzes the conversion of PA into CDP-diacylglycerol. Fifth, CDP-diacylglycerol--glycerol-3-phosphate 3-phosphatidyltransferase synthesizes phosphatidylglycerophosphate (PGP). Sixth, phosphatidylglycerophosphatase and protein-tyrosine phosphatase dephosphorylates PGP to form phosphatidylglycerol (PG). Last, cardiolipin synthase catalyzes the synthesis of cardiolipin by transferring a phosphatidyl group from a second CDP-diacylglycerol to PG. It requires a divalent metal cation cofactor.

## References
PMID 15057822, PMID 22673903, PMID 15489334, PMID 15632090